One subsystem of bin33.mdl (vicru93/Community-scale-metabolic-modelling-in-AD), a genome-scale metabolic model of an organism or community that the file does not name: 4 reactions and 3 genes.
The model file names no subsystems; reactions are grouped by the subsystem or pathway that their identifiers have in BiGG, VMH, KEGG or MetaCyc, so a group may be only a fragment of its pathway.

1. NADH dehydrogenase (menaquinone-8 & 0 protons), EC 1.6.5.3
   NADH + H+ + Menaquinone 8 → NAD + Menaquinol 8  (cytosol)
   Genes: bin33.fa_assembly.RAST.CDS.166

2. quinone reductase, EC 1.6.5.3, 1.6.5.2
   NADH + H+ + 2-Demethylmenaquinone 8 → NAD + 2-Demethylmenaquinol 8  (cytosol)
   Genes: bin33.fa_assembly.RAST.CDS.166

3. lactate oxidation, EC 1.1.2.3
   L-Lactate + Ubiquinone-8 → Pyruvate + Ubiquinol-8  (cytosol)
   Genes: bin33.fa_assembly.RAST.CDS.2275_mRNA and bin33.fa_assembly.RAST.CDS.2275

4. L-Lactate dehydrogenase (menaquinone), EC 1.1.2.3
   L-Lactate + Menaquinone 8 → Pyruvate + Menaquinol 8  (cytosol)
   Genes: bin33.fa_assembly.RAST.CDS.2275_mRNA and bin33.fa_assembly.RAST.CDS.2275

Genes: bin33.fa_assembly.RAST.CDS.166, bin33.fa_assembly.RAST.CDS.2275_mRNA, bin33.fa_assembly.RAST.CDS.2275

Subsystem: Oxidative Phosphorylation